CFT073 (PaulineGHG/aucomana): L-lysine fermentation to acetate and butanoate
Organism: an organism or community that the file does not name
4 reactions and 10 genes.

1. Acetate kinase (ACETATEKIN-RXN)
   ATP + acetate <=> ADP + acetyl phosphate  (cytosol)
   Genes: (c4530) or (c2838)

2. Phosphate acetyltransferase (PHOSACETYLTRANS-RXN)
   phosphate + acetyl-CoA <=> CoA + acetyl phosphate  (cytosol)
   Genes: (c2983) or (c2840) or (c2988)

3. Probable acetyl-CoA acetyltransferase (ACETYL-COA-ACETYLTRANSFER-RXN)
   2 acetyl-CoA <=> CoA + acetoacetyl-CoA  (cytosol)
   Genes: (c4792) or (c2767) or (c2887) or (c3441)

4. L-Lysine 2,3-aminomutase (LYSINE-23-AMINOMUTASE-RXN)
   L-lysine => L-β-lysine  (cytosol)
   Genes: c5231

Genes: c4530, c2838, c4792, c2767, c2887, c3441, c5231, c2983, c2840, c2988